1262992.0 (lanl/friendlyNets): genome-scale metabolic model of Firmicutes bacterium CAG:83
File 1262992.0.xml in the GitHub repository lanl/friendlyNets.

The model has 763 reactions, 794 metabolites and 399 genes. Metabolites by compartment: cytosol 719, extracellular space 75.
The model file names no subsystems; reactions are grouped by the subsystem or pathway that their identifiers have in BiGG, VMH, KEGG or MetaCyc, so a group may be only a fragment of its pathway.

Subsystems (reactions, genes):
- Reactions with no subsystem: 207, 127
- Transport: 83, 67
- Exchange and demand reactions: 78, 0
- Pyrimidine metabolism: 59, 34
- Purine metabolism: 49, 28
- Glycine, serine and threonine metabolism: 15, 15
- Porphyrin and chlorophyll metabolism: 14, 4
- Arginine and proline metabolism: 12, 8
- Alanine, aspartate and glutamate metabolism: 11, 12
- Terpenoid backbone biosynthesis: 11, 7
- Ubiquinone and other terpenoid-quinone biosynthesis: 11, 1
- Nicotinate and nicotinamide metabolism: 10, 5
- Pentose phosphate pathway: 10, 11
- Fatty acid biosynthesis: 10, 3
- Glycolysis / Gluconeogenesis: 9, 11
- Cysteine and methionine metabolism: 8, 8
- Amino sugar and nucleotide sugar metabolism: 8, 7
- Citrate cycle (TCA cycle): 7, 5
- Phenylalanine, tyrosine and tryptophan biosynthesis: 7, 7
- Pentose and glucuronate interconversions: 7, 4
- Peptidoglycan biosynthesis: 6, 4
- Pantothenate and CoA biosynthesis: 6, 3
- Fatty acid elongation: 6, 1
- Starch and sucrose metabolism: 6, 4
- One carbon pool by folate: 6, 3
- Glycerophospholipid metabolism: 5, 2
- Vitamin B6 metabolism: 5, 3
- Carbon fixation in photosynthetic organisms: 4, 5
- Lysine degradation: 4, 5
- Lysine biosynthesis: 4, 4
- Pyruvate metabolism: 4, 4
- Glyoxylate and dicarboxylate metabolism: 3, 4
- Methane metabolism: 3, 2
- Streptomycin biosynthesis: 3, 3
- Butanoate metabolism: 3, 4
- Propanoate metabolism: 3, 4
- D-Glutamine and D-glutamate metabolism: 3, 3
- ubiquinol-8 biosynthesis (eukaryotic): 3, 0
- L-methionine biosynthesis I: 3, 0
- Benzoate degradation: 2, 4
- Inositol phosphate metabolism: 2, 1
- Folate biosynthesis: 2, 3
- Riboflavin metabolism: 2, 1
- Lipoic acid metabolism: 2, 1
- Valine, leucine and isoleucine biosynthesis: 2, 1
- D-Alanine metabolism: 2, 3
- Thiamine metabolism: 2, 2
- long-chain fatty acid activation: 2, 1
- superpathway of chorismate metabolism: 2, 0
- Biotin metabolism: 2, 0
- Biosynthesis of siderophore group nonribosomal peptides: 1, 1
- (aminomethyl)phosphonate degradation: 1, 1
- Taurine and hypotaurine metabolism: 1, 1
- Histidine metabolism: 1, 1
- Fatty Acid Degradation: 1, 1
- L-lysine biosynthesis I: 1, 1
- Galactose metabolism: 1, 1
- rubber biosynthesis: 1, 1
- Fructose and mannose metabolism: 1, 1
- Glutathione metabolism: 1, 2
- Synthesis and degradation of ketone bodies: 1, 2
- ophiobolin F biosynthesis: 1, 1
- Sulfur metabolism: 1, 2
- Valine, leucine and isoleucine degradation: 1, 1
- Selenocompound metabolism: 1, 1
- Glycerolipid metabolism: 1, 1
- Lipopolysaccharide biosynthesis: 1, 1
- 9-decynoate biosynthesis: 1, 1
- sedoheptulose bisphosphate bypass: 1, 1
- Phenylalanine metabolism: 1, 1
- Sphingolipid metabolism: 1, 1
- biotin biosynthesis I: 1, 1
- pyruvate fermentation to acetate and lactate I: 1, 1
- S-methyl-5'-thioadenosine degradation III: 1, 1
- methylerythritol phosphate pathway I: 1, 1
- glycogen degradation I: 1, 1
- Nitrogen metabolism: 1, 0
- Tryptophan metabolism: 1, 0
- L-lysine degradation VII: 1, 0
- poly(ribitol phosphate) wall teichoic acid biosynthesis I (B. subtilis): 1, 0
- enterobacterial common antigen biosynthesis: 1, 0
- trehalose biosynthesis I: 1, 0
- pyridoxal 5'-phosphate biosynthesis II: 1, 0
- L-cysteine degradation II: 1, 0
- ATP biosynthesis: 1, 0

Biomass reaction biomass: 0.00719528 Siroheme + 0.00719528 Calomide + 0.00719528 Mn2+ + 0.0544956 L-Tryptophan + 0.00309563 glycerol teichoic acid (n=45), linked, unsubstituted + 0.0251172 Phosphatidylglycerol dioctadecanoyl + 0.00309563 Stearoyllipoteichoic acid (n=24), linked, unsubstituted + 0.00309563 Stearoyllipoteichoic acid (n=24), linked, glucose substituted + 0.0251172 phosphatidylethanolamine dioctadecanoyl + 0.00719528 Heme + 0.0251172 Stearoylcardiolipin (B. subtilis) + 0.00309563 Stearoyllipoteichoic acid (n=24), linked, N-acetyl-D-glucosamine + 0.00309563 glycerol teichoic acid (n=45), linked, D-ala substituted + 0.00309563 Peptidoglycan polymer (n subunits) + 0.00309563 tcam + 0.00719528 Ca2+ + 0.00309563 Stearoyllipoteichoic acid (n=24), linked, D-alanine substituted + 0.00719528 Cl- + 0.00719528 5-Methyltetrahydrofolate + 0.00309563 glycerol teichoic acid (n=45), linked, glucose substituted + 0.00719528 2-Demethylmenaquinone 8 + 0.0116907 dGTP + 0.00719528 S-Adenosyl-L-methionine + 0.409331 Glycine + 0.176189 L-Phenylalanine + RNA transcription + Protein biosynthesis + 0.161028 L-Proline + 0.00719528 Tetrahydrofolate + 0.00719528 FAD + 0.0151845 TTP + 0.0424026 GTP + 0.11104 L-Tyrosine + 0.186842 L-Threonine + 0.267561 L-Alanine + 0.00719528 Sulfate + 0.0261242 CTP + 0.261005 L-Glutamine + 41.2914 ATP + 0.00719528 NADP + 0.056954 L-Cysteine + 0.00719528 Fe2+ + 0.00719528 BIOT + 0.193398 L-Arginine + 0.00719528 Putrescine + 0.34746 L-Leucine + 0.00719528 UDP-N-acetylglucosamine + 0.00719528 CoA + 0.00719528 ACP + 0.00719528 Spermidine + 0.148326 L-Aspartate + 0.00719528 TPP + 0.00719528 Mg + 0.00309563 Bactoprenyl diphosphate + 0.00719528 NAD + DNA replication + 0.261005 L-Glutamate + 0.0151845 dATP + 0.00719528 FMN + 0.00719528 K+ + 0.216753 L-Serine + 0.00719528 GSH + 0.00719528 Zn2+ + 0.00719528 Menaquinone 8 + 0.307716 L-Valine + 0.148326 L-Asparagine + 41.257 H+ + 0.0819482 L-Histidine + 0.113498 L-Methionine + 0.0116907 dCTP + 0.00719528 Riboflavin + 0.270429 L-Isoleucine + 0.0282247 UTP + 0.00719528 fe3 + 0.323695 L-Lysine + 0.00719528 10-Formyltetrahydrofolate + 0.00719528 Ubiquinone-8 + 0.00719528 Co2+ + 0.00719528 Cu2+ + 0.00719528 Pyridoxal phosphate => 0.00719528 Cobinamide + 0.00719528 apo-ACP + Biomass + 0.0123825 Peptidoglycan polymer (n-1 subunits) + 41.2498 Phosphate + 0.00719528 Dimethylbenzimidazole + 41.257 ADP + 45.354 H2O + 0.184897 PPi